A KEGG organism pathway
Organism: Pseudogemmobacter blasticus (Prokaryotes > Bacteria > Alphaproteobacteria > Pseudogemmobacter)
Projected from a reference pathway through KEGG orthologs, so not all of it need apply to this organism.

## Reaction sequence 1
Step 1: D-Fructose 6-phosphate => D-Glucosamine 6-phosphate. L-Glutamine + D-Fructose 6-phosphate <=> L-Glutamate + D-Glucosamine 6-phosphate (R00768, EC 2.6.1.16). Catalysed by glutamine---fructose-6-phosphate transaminase (isomerizing): B6K69_00375, B6K69_10200.
Step 2: D-Glucosamine 6-phosphate => alpha-D-Glucosamine 1-phosphate. alpha-D-Glucosamine 1-phosphate <=> D-Glucosamine 6-phosphate (R02060, EC 5.4.2.10). Catalysed by phosphoglucosamine mutase: B6K69_16750.
Step 3: alpha-D-Glucosamine 1-phosphate => N-Acetyl-alpha-D-glucosamine 1-phosphate. Acetyl-CoA + alpha-D-Glucosamine 1-phosphate <=> CoA + N-Acetyl-alpha-D-glucosamine 1-phosphate (R05332, EC 2.3.1.157). Catalysed by bifunctional UDP-N-acetylglucosamine pyrophosphorylase / glucosamine-1-phosphate N-acetyltransferase: B6K69_00380.
Step 4: N-Acetyl-alpha-D-glucosamine 1-phosphate => UDP-N-acetyl-alpha-D-glucosamine. UTP + N-Acetyl-alpha-D-glucosamine 1-phosphate <=> Diphosphate + UDP-N-acetyl-alpha-D-glucosamine (R00416, EC 2.7.7.23). Catalysed by bifunctional UDP-N-acetylglucosamine pyrophosphorylase / glucosamine-1-phosphate N-acetyltransferase: B6K69_00380.
Step 5: UDP-N-acetyl-alpha-D-glucosamine => UDP-N-acetyl-3-(1-carboxyvinyl)-D-glucosamine. Phosphoenolpyruvate + UDP-N-acetyl-alpha-D-glucosamine <=> UDP-N-acetyl-3-(1-carboxyvinyl)-D-glucosamine + Orthophosphate (R00660, EC 2.5.1.7). Catalysed by UDP-N-acetylglucosamine 1-carboxyvinyltransferase: B6K69_06320.
Step 6: UDP-N-acetyl-3-(1-carboxyvinyl)-D-glucosamine => UDP-N-acetylmuramate. UDP-N-acetylmuramate + NAD+ <=> UDP-N-acetyl-3-(1-carboxyvinyl)-D-glucosamine + NADH + H+ (R03191, EC 1.3.1.98). Catalysed by UDP-N-acetylmuramate dehydrogenase: B6K69_03985. Alternatively: UDP-N-acetylmuramate + NADP+ <=> UDP-N-acetyl-3-(1-carboxyvinyl)-D-glucosamine + NADPH + H+ (R03192, EC 1.3.1.98). Catalysed by UDP-N-acetylmuramate dehydrogenase: B6K69_03985.

## Reaction sequence 2
Step 1: D-Glucose 1-phosphate => dTDP-glucose. dTTP + D-Glucose 1-phosphate <=> Diphosphate + dTDP-glucose (R02328, EC 2.7.7.24). Catalysed by glucose-1-phosphate thymidylyltransferase: B6K69_12135.
Step 2: dTDP-glucose => dTDP-4-oxo-6-deoxy-D-glucose. dTDP-glucose <=> dTDP-4-oxo-6-deoxy-D-glucose + H2O (R06513, EC 4.2.1.46). Catalysed by dTDP-glucose 4,6-dehydratase: B6K69_12125.
Step 3: dTDP-4-oxo-6-deoxy-D-glucose <=> dTDP-4-dehydro-beta-L-rhamnose (R06514, EC 5.1.3.13). Catalysed by dTDP-4-dehydrorhamnose 3,5-epimerase: B6K69_12120, B6K69_17085.
Step 4: dTDP-4-dehydro-beta-L-rhamnose => dTDP-L-rhamnose. dTDP-L-rhamnose + NADP+ <=> dTDP-4-dehydro-beta-L-rhamnose + NADPH + H+ (R02777, EC 1.1.1.133). Catalysed by dTDP-4-dehydrorhamnose reductase: B6K69_12130.

## Reaction sequence 3
Step 1: alpha-D-Glucose => alpha-D-Glucose 6-phosphate. ATP + alpha-D-Glucose <=> ADP + alpha-D-Glucose 6-phosphate (R01786, EC 2.7.1.2). Catalysed by glucokinase: B6K69_02435.
Step 2: alpha-D-Glucose 6-phosphate => D-Glucose 1-phosphate. D-Glucose 1-phosphate <=> alpha-D-Glucose 6-phosphate (R00959, EC 5.4.2.2). Catalysed by phosphoglucomutase: B6K69_01930.
Step 3: D-Glucose 1-phosphate => UDP-glucose. UTP + D-Glucose 1-phosphate <=> Diphosphate + UDP-glucose (R00289, EC 2.7.7.9). Catalysed by UTP--glucose-1-phosphate uridylyltransferase: B6K69_11000.

## Reaction sequence 4
Step 1: D-Fructose 6-phosphate <=> D-Mannose 6-phosphate. D-Mannose 6-phosphate <=> D-Fructose 6-phosphate (R00772, EC 5.3.1.8). Catalysed by mannose-1-phosphate guanylyltransferase / mannose-6-phosphate isomerase: B6K69_13385.
Step 2: D-Mannose 6-phosphate <=> D-Mannose 1-phosphate (R01818, EC 5.4.2.8). Catalysed by phosphomannomutase: B6K69_13390.
Step 3: D-Mannose 1-phosphate => GDP-mannose. GTP + D-Mannose 1-phosphate <=> Diphosphate + GDP-mannose (R00885, EC 2.7.7.13). Catalysed by mannose-1-phosphate guanylyltransferase / mannose-6-phosphate isomerase: B6K69_13385.

## Reaction sequence 5
Step 1: UDP-glucose => UDP-glucuronate. UDP-glucose + H2O + 2 NAD+ <=> UDP-glucuronate + 2 NADH + 2 H+ (R00286, EC 1.1.1.22). Catalysed by UDPglucose 6-dehydrogenase: B6K69_14390.
Step 2: UDP-glucuronate <=> UDP-D-galacturonate (R01385, EC 5.1.3.6). Catalysed by UDP-glucuronate 4-epimerase: B6K69_03590.

## Reaction sequence 6 (genes listed for only part of it)
Step 1: D-Ribulose 5-phosphate => D-Arabinose 5-phosphate. D-Arabinose 5-phosphate <=> D-Ribulose 5-phosphate (R01530, EC 5.3.1.13). Catalysed by arabinose-5-phosphate isomerase: B6K69_11765.
Step 2: D-Arabinose 5-phosphate => 3-Deoxy-D-manno-octulosonate 8-phosphate. 3-Deoxy-D-manno-octulosonate 8-phosphate + Orthophosphate <=> Phosphoenolpyruvate + D-Arabinose 5-phosphate + H2O (R03254, EC 2.5.1.55). Catalysed by 2-dehydro-3-deoxyphosphooctonate aldolase (KDO 8-P synthase): B6K69_01425.
Step 3: 3-Deoxy-D-manno-octulosonate 8-phosphate => 3-Deoxy-D-manno-octulosonate. Reaction R03350. No gene is listed for this step.
Step 4: 3-Deoxy-D-manno-octulosonate => CMP-3-deoxy-D-manno-octulosonate. CTP + 3-Deoxy-D-manno-octulosonate <=> Diphosphate + CMP-3-deoxy-D-manno-octulosonate (R03351, EC 2.7.7.38). Catalysed by 3-deoxy-manno-octulosonate cytidylyltransferase (CMP-KDO synthetase): B6K69_10995.

## Reaction sequence 7 (genes listed for only part of it)
Step 1: 1,6-Anhydro-N-acetyl-beta-muramate => N-Acetylmuramic acid 6-phosphate. ATP + 1,6-Anhydro-N-acetyl-beta-muramate + H2O <=> ADP + N-Acetylmuramic acid 6-phosphate (R12755, EC 2.7.1.170). Catalysed by anhydro-N-acetylmuramic acid kinase: B6K69_01135.
Step 2: N-Acetylmuramic acid 6-phosphate => N-Acetylmuramate. Reaction R11785. No gene is listed for this step.
Step 3: N-Acetylmuramate => N-Acetylmuramic acid alpha-1-phosphate. N-Acetylmuramate + ATP <=> N-Acetylmuramic acid alpha-1-phosphate + ADP (R11024, EC 2.7.1.221). Catalysed by N-acetylmuramate 1-kinase: B6K69_10295.
Step 4: N-Acetylmuramic acid alpha-1-phosphate => UDP-N-acetylmuramate. N-Acetylmuramic acid alpha-1-phosphate + UTP <=> UDP-N-acetylmuramate + Diphosphate (R11025, EC 2.7.7.99). Catalysed by N-acetyl-alpha-D-muramate 1-phosphate uridylyltransferase: B6K69_10290.

## Reaction sequence 8 (genes listed for only part of it)
Step 1: D-Glucose 1-phosphate => CDP-glucose. CTP + D-Glucose 1-phosphate <=> Diphosphate + CDP-glucose (R00956, EC 2.7.7.33). Catalysed by glucose-1-phosphate cytidylyltransferase: B6K69_17100.
Step 2: CDP-glucose => CDP-4-dehydro-6-deoxy-D-glucose. CDP-glucose <=> CDP-4-dehydro-6-deoxy-D-glucose + H2O (R02426, EC 4.2.1.45). Catalysed by CDP-glucose 4,6-dehydratase: B6K69_17095.
Step 3: CDP-4-dehydro-6-deoxy-D-glucose => CDP-4-dehydro-3,6-dideoxy-D-glucose. Reaction R03391 or R03392. No gene is listed for this step.
Step 4: CDP-4-dehydro-3,6-dideoxy-D-glucose => CDP-abequose. Reaction R08711. No gene is listed for this step.

## Further reactions
  UDP-N-acetyl-alpha-D-glucosamine => N-Acetyl-D-mannosamine. UDP-N-acetyl-alpha-D-glucosamine + H2O <=> N-Acetyl-D-mannosamine + UDP (R00414, EC 3.2.1.183). Catalysed by UDP-N-acetylglucosamine 2-epimerase (hydrolysing): B6K69_05250.
  UDP-glucose <=> UDP-alpha-D-galactose (R00291, EC 5.1.3.2). Catalysed by UDP-glucose 4-epimerase: B6K69_14435.
  D-Glucose 1-phosphate => ADP-glucose. ATP + D-Glucose 1-phosphate <=> Diphosphate + ADP-glucose (R00948, EC 2.7.7.27). Catalysed by glucose-1-phosphate adenylyltransferase: B6K69_01915.
  dTDP-6-deoxy-beta-L-talose <=> dTDP-L-rhamnose (R10279, EC 5.1.3.25). Catalysed by dTDP-L-rhamnose 4-epimerase: B6K69_17700.
  alpha-D-Glucose 6-phosphate <=> D-Fructose 6-phosphate (R13199, EC 5.3.1.9). Catalysed by glucose-6-phosphate isomerase: B6K69_02535.
  N-Acetyl-D-glucosamine => N-Acetyl-alpha-D-glucosamine 1-phosphate. N-Acetyl-D-glucosamine + ATP <=> N-Acetyl-alpha-D-glucosamine 1-phosphate + ADP (R08968, EC 2.7.1.162, 2.7.1.-). Catalysed by N-acetylmuramate 1-kinase: B6K69_10295.
  D-Fructose => D-Fructose 6-phosphate. ATP + D-Fructose <=> ADP + D-Fructose 6-phosphate (R00760, EC 2.7.1.4). Catalysed by fructokinase: B6K69_14460.

Name of this pathway: Biosynthesis of nucleotide sugars - Pseudogemmobacter blasticus
KEGG pathway rbl01250
Class: Pathway map

## Modules complete in this genome
  UDP-Glc biosynthesis, Glc => UDP-Glc (M00549)
  dTDP-L-Rha biosynthesis, Glc-1P => dTDP-L-Rha (M00793)
  UDP-GlcNAc biosynthesis, prokaryotes, Fru-6P => UDP-GlcNAc (M00909)
  UDP-MurNAc biosynthesis, Fru-6P => UDP-MurNAc (M00995)
  UDP-GlcA/GalA biosynthesis, UDP-Glc => UDP-GlcA => UDP-GalA (M00999)
  GDP-Man biosynthesis, Fru-6P => GDP-Man (M01000)
